Tepidimicrobiaceae_MAG_06_testmultiplegenomes (TheMEMOLab/SalmonMicrobialGenomeAtlas_SMGA): Folate metabolism
Organism: an organism or community that the file does not name
14 reactions and 14 genes.

- ATP + Dihydropteroate + L-glutamate → ADP + 7,8-Dihydrofolate + proton + hydrogenphosphate in the cytosol. dihydrofolate synthase (EC 6.3.2.12, 6.3.2.17), encoded by Tepidimicrobiaceae_MAG_06__testmultiplegenomes.RAST.CDS.663 and Tepidimicrobiaceae_MAG_06__testmultiplegenomes.RAST.CDS.663.
- 5-formyltetrahydrofolate(2-) + proton ⇌ Water + 5,10-Methenyltetrahydrofolate in the cytosol. aminomethyltransferase, encoded by Tepidimicrobiaceae_MAG_06__testmultiplegenomes.RAST.CDS.1018.
- 5-Formiminotetrahydrofolate + 2 proton ⇌ 5,10-Methenyltetrahydrofolate + Ammonium in the cytosol. Formiminotetrahydrofolate Cyclodeaminase (Ec 4.3.1.4), encoded by Tepidimicrobiaceae_MAG_06__testmultiplegenomes.RAST.CDS.1988.
- Water + 5,10-Methenyltetrahydrofolate ⇌ 10-Formyltetrahydrofolate + proton in the cytosol. Methenyltetrahydrofolate Cyclohydrolase (EC 1.5.1.15, 3.5.4.9), encoded by Tepidimicrobiaceae_MAG_06__testmultiplegenomes.RAST.CDS.807.
- 10-Formyltetrahydrofolate + ATP + 4 L-glutamate → 10-formyltetrahydrofolate-[Glu](5) + ADP + 3 Water + proton + hydrogenphosphate in the cytosol. Folylpolyglutamate Synthetase (10Fthf), encoded by Tepidimicrobiaceae_MAG_06__testmultiplegenomes.RAST.CDS.663 and Tepidimicrobiaceae_MAG_06__testmultiplegenomes.RAST.CDS.663.
- 5,10-Methylenetetrahydrofolate + Nicotinamide adenine dinucleotide phosphate ⇌ 5,10-Methenyltetrahydrofolate + Nicotinamide adenine dinucleotide phosphate - reduced in the cytosol. Methylenetetrahydrofolate Dehydrogenase (NADP) (EC 1.5.1.5), encoded by Tepidimicrobiaceae_MAG_06__testmultiplegenomes.RAST.CDS.807.
- N2-Formyl-N1-(5-phospho-D-ribosyl)glycinamide + 2 proton + 5,6,7,8-Tetrahydrofolate ⇌ N1-(5-Phospho-D-ribosyl)glycinamide + Water + 5,10-Methenyltetrahydrofolate in the cytosol. rxn03005, encoded by Tepidimicrobiaceae_MAG_06__testmultiplegenomes.RAST.CDS.619.
- 5-formyltetrahydrofolate(2-) + ATP → ADP + 5,10-Methenyltetrahydrofolate + hydrogenphosphate in the cytosol. 5-Formethyltetrahydrofolate Cyclo-Ligase (EC 6.3.3.2), encoded by Tepidimicrobiaceae_MAG_06__testmultiplegenomes.RAST.CDS.967.
- 5-Formiminotetrahydrofolate + L-glutamate ⇌ N-Formimidoyl-L-glutamate + proton + 5,6,7,8-Tetrahydrofolate in the cytosol. Glutamate formiminotransferase (EC 2.1.2.5) @ Glutamate formyltransferase, encoded by (Tepidimicrobiaceae_MAG_06__testmultiplegenomes.RAST.CDS.27 or Tepidimicrobiaceae_MAG_06__testmultiplegenomes.RAST.CDS.685) or (Tepidimicrobiaceae_MAG_06__testmultiplegenomes.RAST.CDS.27 or Tepidimicrobiaceae_MAG_06__testmultiplegenomes.RAST.CDS.685).
- 2 Nicotinamide adenine dinucleotide + 5,6,7,8-Tetrahydrofolate ⇌ Folate + proton + 2 Nicotinamide adenine dinucleotide - reduced in the cytosol. tetrahydrofolate NAD oxidoreductase, no gene assigned.
- ATP + Formate + 5,6,7,8-Tetrahydrofolate → 10-Formyltetrahydrofolate + ADP + hydrogenphosphate in the cytosol. Formate-Tetrahydrofolate Ligase, encoded by Tepidimicrobiaceae_MAG_06__testmultiplegenomes.RAST.CDS.1940.
- 5-Methyltetrahydrofolate + Nicotinamide adenine dinucleotide phosphate ⇌ 2 proton + 5,10-Methylenetetrahydrofolate + Nicotinamide adenine dinucleotide phosphate - reduced in the cytosol. methylenetetrahydrofolate reductase NADPH2, encoded by Tepidimicrobiaceae_MAG_06__testmultiplegenomes.RAST.CDS.1932.
- 7,8-dihydroneopterin 3-triphosphate(4-) + Water → 2,5-Diamino-6-(5-triphosphoryl-3,4-trihydroxy-2-oxopentyl)- amino-4-oxopyrimidine in the cytosol. 2-Amino-4-Hydroxy-6- (Erythro-1, 2, 3-Trihydroxypropyl) Dihydropteridine Triphosphate 7, 8-8, 9-Dihydrolase (EC 3.5.4.16), encoded by Tepidimicrobiaceae_MAG_06__testmultiplegenomes.RAST.CDS.811.
- 2,5-Diaminopyrimidine nucleoside triphosphate → 2,5-Diamino-6-(5-triphosphoryl-3,4-trihydroxy-2-oxopentyl)- amino-4-oxopyrimidine in the cytosol. GTP 7, 8-8, 9-Dihydrolase (EC 3.5.4.16), encoded by Tepidimicrobiaceae_MAG_06__testmultiplegenomes.RAST.CDS.1634 or Tepidimicrobiaceae_MAG_06__testmultiplegenomes.RAST.CDS.542 or Tepidimicrobiaceae_MAG_06__testmultiplegenomes.RAST.CDS.272.

Genes: Tepidimicrobiaceae_MAG_06__testmultiplegenomes.RAST.CDS.663, Tepidimicrobiaceae_MAG_06__testmultiplegenomes.RAST.CDS.1018, Tepidimicrobiaceae_MAG_06__testmultiplegenomes.RAST.CDS.1988, Tepidimicrobiaceae_MAG_06__testmultiplegenomes.RAST.CDS.967, Tepidimicrobiaceae_MAG_06__testmultiplegenomes.RAST.CDS.1940, Tepidimicrobiaceae_MAG_06__testmultiplegenomes.RAST.CDS.27, Tepidimicrobiaceae_MAG_06__testmultiplegenomes.RAST.CDS.685, Tepidimicrobiaceae_MAG_06__testmultiplegenomes.RAST.CDS.1932, Tepidimicrobiaceae_MAG_06__testmultiplegenomes.RAST.CDS.807, Tepidimicrobiaceae_MAG_06__testmultiplegenomes.RAST.CDS.619, Tepidimicrobiaceae_MAG_06__testmultiplegenomes.RAST.CDS.811, Tepidimicrobiaceae_MAG_06__testmultiplegenomes.RAST.CDS.1634, Tepidimicrobiaceae_MAG_06__testmultiplegenomes.RAST.CDS.542, Tepidimicrobiaceae_MAG_06__testmultiplegenomes.RAST.CDS.272